EMBL GEMs Sporobacter termitidis DSM 10068: Exchange and demand reactions
Organism: Sporobacter termitidis DSM 10068
151 reactions.

Boundary reactions, extracellular space, both ways: (S)-Propane-1,2-diol; H2O; H+; 2-Phosphoglycolate; L-Leucine; 3-Methylbutanoic acid; 3-Oxoadipate; L-alanine-D-glutamate-meso-2,6-diaminoheptanedioate; 4-Aminobenzoate; 4-Hydroxybenzaldehyde; 4-Hydroxybenzoate; L-Alanine; Chloride; L-alanine-D-glutamate-meso-2,6-diaminoheptanedioate-D-alanine; 6-Phospho-D-gluconate; L-Arabinose; 4-Aminobutanoate; Acetoacetate; Acetaldehyde; Acetate; Choline; Phosphate; Riboflavin; Adenosine; Ammonium; Adenine; D-Alanyl-D-alanine; L-Cysteine; D-Alanine; L-Glutamine; Glycine; L-Threonine; L-Arginine; Cys-Gly; Maltose; N-Acetyl-D-glucosamine(anhydrous)N-Acetylmuramic acid; D Arabinose; Fe3+; L-Lysine; Ornithine; Arsenite; Arsenate; Potassium; L-Proline; Beta-Alanine; Cellobiose; Methanol; R R 2 3 Butanediol; Butanesulfonate; Butyrate (n-C4:0); Benzoate; Calcium; 1,5-Diaminopentane; Magnesium; Mn2+; Co2+; Zinc; Succinate; Formate; Oxalate; CO2; Carbon monoxide; Cytosine; Cu2+; O2; L-Glutamate; Diacetyl; Decanoate (n-C10:0); D-Lactate; D-Serine; Ethanolamine; Ethanol; H2; Fe2+; Enterochelin; Fe-enterobactin; Folate; Fumarate; Glycerophosphoglycerol; Galactitol; Reduced glutathione; D-Gluconate; D-Glucuronate; Glycine betaine; Glycolate; Glycogen; Glycerol; Oxidized glutathione; Hydrogen peroxide; Guanine; Hydrogen sulfide; Protoheme; 4-Hydroxyphenylacetate; Hypoxanthine; Hexanoate (n-C6:0); Taurine; Indole 3 acetaldehyde; L-Idonate; L-Isoleucine; Isethionic acid; L-alanine-L-glutamate; L-Lactate; D-Mannose 1-phosphate; Two linked disacharide pentapeptide murein units (uncrosslinked, middle of chain); Two disacharide linked murein units, pentapeptide crosslinked tetrapeptide (A2pm->D-ala) (middle of chain); Two disacharide linked murein units, pentapeptide corsslinked tripeptide (A2pm->A2pm) (middle of chain); Three linked disacharide pentapeptide murein units (uncrosslinked, middle of chain); Three disacharide linked murein units (pentapeptide crosslinked tetrapeptide (A2pm->D-ala) tetrapeptide corsslinked tetrapeptide (A2pm->D-ala)) (middle of chain); Two disacharide linked murein units, tetrapeptide corsslinked tetrapeptide (A2pm->D-ala) (middle of chain); Three disacharide linked murein units (tetrapeptide crosslinked tetrapeptide (A2pm->D-ala) & tetrapeptide corsslinked tetrapeptide (A2pm->D-ala)) (middle of chain); Two linked disacharide pentapeptide and tetrapeptide murein units (uncrosslinked, middle of chain); Two linked disacharide tetrapeptide murein units (uncrosslinked, middle of chain); Two linked disacharide tetrapeptide and tripeptide murein units (uncrosslinked, middle of chain); Two linked disacharide pentapeptide and tripeptide murein units (uncrosslinked, middle of chain); Melibiose; Molybdate; Undecaprenyl-diphospho-N-acetylmuramoyl-(N-acetylglucosamine)-L-ala-D-glu-meso-2,6-diaminopimeloyl-D-ala-D-ala; Undecaprenyl diphosphate; Nitrite; Nitrate; Nitric oxide; Undecaprenyl diphosphate galactose-rhamnose-mannose-abequose-acetyl; Octanoate (n-C8:0); Phenylacetaldehyde; Phenylacetic acid; Propionate (n-C3:0); L-Prolinylglycine; Putrescine; Pyruvate; Sulfate; L-Tyrosine; L-Valine; Ribitol; Spermidine; D-Ribose; Salmochelin-S4-Fe-III; Salmochelin-S4; D-Sorbitol; Sulfite; Sulfur; Thiamin; Toluene; Undecaprenyl phosphate; Uracil; Xanthosine; D-Xylose; L-Xylulose.

Boundary reactions, cytosol, leaves the system: 4-Hydroxy-benzyl alcohol; 5'-deoxyribose; Bis-molybdopterin guanine dinucleotide; Lipoate (protein bound).